Cardiolipin Biosynthesis CL(a-13:0/i-13:0/i-14:0/i-22:0)[rac] (PW448361)

Organism: Mus musculus
Category: Metabolic
Propagated by homology from PW387142

Reactions among these elements
1. Dihydroxyacetone phosphate + NADH => Glycerol 3-phosphate + NAD; catalyst: Glycerol-3-phosphate dehydrogenase [NAD(+)], cytoplasmic (Gpd1)
2. Anteisotridecanoyl-CoA + Glycerol 3-phosphate => Coenzyme A + LysoPA(a-13:0/0:0); catalyst: Glycerol-3-phosphate acyltransferase
3. LysoPA(a-13:0/0:0) + Isotridecanoyl-CoA => PA(a-13:0/i-13:0) + Coenzyme A; catalyst: 1-Acyl-sn-glycerol-3-phosphate acyltransferase epsilon
4. Cytidine triphosphate + PA(a-13:0/i-13:0) => Pyrophosphate + CDP-DG(a-13:0/i-13:0); catalyst: Phosphatidate cytidylyltransferase 2
5. CDP-DG(a-13:0/i-13:0) + Glycerol 3-phosphate => PGP(a-13:0/i-13:0) + Cytidine monophosphate; catalyst: CDP-diacylglycerol--glycerol-3-phosphate 3-phosphatidyltransferase, mitochondrial

Proteins
Glycerol-3-phosphate dehydrogenase [NAD(+)], cytoplasmic (Gpd1, P13707); Glycerol-3-phosphate dehydrogenase [NAD(+)], cytoplasmic (Gpd1, Q5DTS5); 1-Acyl-sn-glycerol-3-phosphate acyltransferase epsilon (Agpat5, Q9D1E8); 1-acyl-sn-glycerol-3-phosphate acyltransferase epsilon (Agpat5, Q8CGN6); Phosphatidate cytidylyltransferase 2 (Cds2, Q99L43); Phosphatidate cytidylyltransferase 2 (Cds2, Q6NSU1); CDP-diacylglycerol--glycerol-3-phosphate 3-phosphatidyltransferase, mitochondrial (Pgs1, Q8BHF7); CDP-diacylglycerol--glycerol-3-phosphate 3-phosphatidyltransferase, mitochondrial (Pgs1, Q8R4R7); Phosphatidylglycerophosphatase and protein-tyrosine phosphatase 1 (Ptpmt1, Q66GT5); Phosphatidylglycerophosphatase and protein-tyrosine phosphatase 1 (Ptpmt1, Q9D622); Glycerol-3-phosphate acyltransferase; Cardiolipin synthase

Genes in the diagram
Gpam, Crls1

Metabolites
Anteisotridecanoyl-CoA; CDP-DG(a-13:0/i-13:0); CDP-DG(i-14:0/i-22:0); Coenzyme A; Cytidine monophosphate; Cytidine triphosphate; Dihydroxyacetone phosphate; Glycerol 3-phosphate; Hydrogen Ion; Isotridecanoyl-CoA; LysoPA(a-13:0/0:0); NAD; NADH; PA(a-13:0/i-13:0); PG(16:0/16:0); PGP(a-13:0/i-13:0); Phosphate; Pyrophosphate; Water

Description
Cardiolipin (CL) is an important component of the inner mitochondrial membrane where it constitutes about 20% of the total lipid composition. It is essential for the optimal function of numerous enzymes that are involved in mitochondrial energy metabolism (Wikipedia). Cardiolipin biosynthesis occurs mainly in the mitochondria, but there also exists an alternative synthesis route for CDP-diacylglycerol that takes place in the endoplasmic reticulum. This second route may supplement this pathway. All membrane-localized enzymes are coloured dark green in the image. First, dihydroxyacetone phosphate (or glycerone phosphate) from glycolysis is used by the cytosolic enzyme glycerol-3-phosphate dehydrogenase [NAD(+)] to synthesize sn-glycerol 3-phosphate. Second, the mitochondrial outer membrane enzyme glycerol-3-phosphate acyltransferase esterifies an acyl-group to the sn-1 position of sn-glycerol 3-phosphate to form 1-acyl-sn-glycerol 3-phosphate (lysophosphatidic acid or LPA). Third, the enzyme 1-acyl-sn-glycerol-3-phosphate acyltransferase converts LPA into phosphatidic acid (PA or 1,2-diacyl-sn-glycerol 3-phosphate) by esterifying an acyl-group to the sn-2 position of the glycerol backbone. PA is then transferred to the inner mitochondrial membrane to continue cardiolipin synthesis. Fourth, magnesium-dependent phosphatidate cytidylyltransferase catalyzes the conversion of PA into CDP-diacylglycerol. Fifth, CDP-diacylglycerol--glycerol-3-phosphate 3-phosphatidyltransferase synthesizes phosphatidylglycerophosphate (PGP). Sixth, phosphatidylglycerophosphatase and protein-tyrosine phosphatase dephosphorylates PGP to form phosphatidylglycerol (PG). Last, cardiolipin synthase catalyzes the synthesis of cardiolipin by transferring a phosphatidyl group from a second CDP-diacylglycerol to PG. It requires a divalent metal cation cofactor.